One subsystem of TequiWA (maureencarey/paradigm), a genome-scale metabolic model of an organism or community that the file does not name: 11 reactions and 12 genes.
The model file names no subsystems; reactions are grouped by the subsystem or pathway that their identifiers have in BiGG, VMH, KEGG or MetaCyc, so a group may be only a fragment of its pathway.

1. 1 phosphatidylinositol 3 kinase  yeast specific
   ATP + 0.01 Phosphatidyl 1D myo inositol yeast specific → ADP + H+ + 0.01 Phosphatidyl 1D myo 3 inositol yeast specific  (cytosol)
   Genes: BEWA_002440-t26_1-p1 or BEWA_027170-t26_1-p1
   MetaNetX MNXR102847

2. Phosphatidylinositol 3 phosphate 5 kinase  yeast specfic
   ATP + 0.01 Phosphatidyl 1D myo 3 inositol yeast specific → ADP + H+ + 0.01 1 Phosphatidyl D myo inositol 3 5 bisphosphate yeast specific  (cytosol)
   Genes: BEWA_017810-t26_1-p1
   MetaNetX MNXR102710

3. 1 phosphatidylinositol 3 5 bisphosphate 5 phosphatase  yeast specific
   H2O + 0.01 1 Phosphatidyl D myo inositol 3 5 bisphosphate yeast specific → Phosphate + 0.01 Phosphatidyl 1D myo 3 inositol yeast specific  (cytosol)
   Genes: BEWA_043180-t26_1-p1
   MetaNetX MNXR102701

4. Glycerol 3 phosphate acyltransferase  glycerol 3 phosphate   yeast specific
   0.02 Decanoyl-CoA (n-C10:0CoA) + 0.06 Dodecanoyl-CoA (n-C12:0CoA) + Glycerol 3-phosphate + 0.17 Hexadecenoyl-CoA (n-C16:1CoA) + 0.09 Octadecynoyl CoA n C182CoA + 0.24 Octadecenoyl-CoA (n-C18:1CoA) + 0.27 Palmitoyl-CoA (n-C16:0CoA) + 0.05 Stearoyl-CoA (n-C18:0CoA) + 0.1 Tetradecanoyl-CoA (n-C14:0CoA) → 0.01 1 Acyl sn glycerol 3 phosphate + CoA  (cytosol)
   Genes: BEWA_032350-t26_1-p1
   MetaNetX MNXR100046

5. 1 Acyl glycerol 3 phosphate acyltransferase  yeast specific
   0.01 1 Acyl sn glycerol 3 phosphate + 0.02 Decanoyl-CoA (n-C10:0CoA) + 0.06 Dodecanoyl-CoA (n-C12:0CoA) + 0.17 Hexadecenoyl-CoA (n-C16:1CoA) + 0.09 Octadecynoyl CoA n C182CoA + 0.24 Octadecenoyl-CoA (n-C18:1CoA) + 0.27 Palmitoyl-CoA (n-C16:0CoA) + 0.05 Stearoyl-CoA (n-C18:0CoA) + 0.1 Tetradecanoyl-CoA (n-C14:0CoA) → CoA + 0.01 Phosphatidate yeast specific  (cytosol)
   Genes: BEWA_024880-t26_1-p1
   MetaNetX MNXR95527

6. CDP Diacylglycerol synthetase  yeast specific
   CTP + H+ + 0.01 Phosphatidate yeast specific → 0.01 CDPdiacylglycerol yeast specific + Diphosphate  (cytosol)
   Genes: BEWA_000950-t26_1-p1
   MetaNetX MNXR97171

7. Glycerol 3 phosphate acyltransferase  glycerone phosphate   yeast specific
   0.02 Decanoyl-CoA (n-C10:0CoA) + 0.06 Dodecanoyl-CoA (n-C12:0CoA) + Dihydroxyacetone phosphate + 0.17 Hexadecenoyl-CoA (n-C16:1CoA) + 0.09 Octadecynoyl CoA n C182CoA + 0.24 Octadecenoyl-CoA (n-C18:1CoA) + 0.27 Palmitoyl-CoA (n-C16:0CoA) + 0.05 Stearoyl-CoA (n-C18:0CoA) + 0.1 Tetradecanoyl-CoA (n-C14:0CoA) → 0.01 1 Acyl glycerone 3 phosphate yeast specific + CoA  (cytosol)
   Genes: BEWA_032350-t26_1-p1
   MetaNetX MNXR100047

8. Phosphatidylinositol 4 kinase  yeast specific
   ATP + 0.01 Phosphatidyl 1D myo inositol yeast specific → ADP + H+ + 0.01 Phosphatidyl 1D myo 4 inositol yeast specific  (cytosol)
   Genes: BEWA_005900-t26_1-p1 or BEWA_039450-t26_1-p1 or BEWA_040010-t26_1-p1
   MetaNetX MNXR102848

9. Phosphatidylinositol 4 phosphate 5 kinase  yeast specfic
   ATP + 0.01 Phosphatidyl 1D myo 4 inositol yeast specific → ADP + H+ + 0.01 1 Phosphatidyl D myo inositol 4 5 bisphosphate yeast specific  (cytosol)
   Genes: BEWA_017810-t26_1-p1 or BEWA_019140-t26_1-p1
   MetaNetX MNXR102788

10. 1 phosphatidylinositol 4 5 bisphosphate 5 phosphatase  yeast specific
   H2O + 0.01 1 Phosphatidyl D myo inositol 4 5 bisphosphate yeast specific → Phosphate + 0.01 Phosphatidyl 1D myo 4 inositol yeast specific  (cytosol)
   Genes: BEWA_043180-t26_1-p1
   MetaNetX MNXR102712

11. 1 phosphatidylinositol 4 5 bisphosphate phosphodiesterase  yeast specific
   H2O + 0.01 1 Phosphatidyl D myo inositol 4 5 bisphosphate yeast specific → 0.01 1 2 Diacylglycerol yeast specific + H+ + 1D myo Inositol 1 4 5 trisphosphate  (cytosol)
   Genes: BEWA_038560-t26_1-p1
   MetaNetX MNXR102713

Genes: BEWA_043180-t26_1-p1, BEWA_002440-t26_1-p1, BEWA_027170-t26_1-p1, BEWA_017810-t26_1-p1, BEWA_032350-t26_1-p1, BEWA_038560-t26_1-p1, BEWA_024880-t26_1-p1, BEWA_000950-t26_1-p1, BEWA_019140-t26_1-p1, BEWA_005900-t26_1-p1, BEWA_039450-t26_1-p1, BEWA_040010-t26_1-p1

Subsystem: Phospholipid Biosynthesis